A KEGG organism pathway
Organism: Dolichospermum sp. DET69 (Prokaryotes > Bacteria > Cyanobacteriota > Dolichospermum)
The steps and any description are KEGG's general ones. This genome's genes are matched to them by orthology.
Only part of this genome's gene assignments is listed here.

Reaction sequence 1 (genes listed for only part of it)
1) alpha-D-Glucose => alpha-D-Glucose 6-phosphate. ATP + alpha-D-Glucose <=> ADP + alpha-D-Glucose 6-phosphate (R01786, EC 2.7.1.2). Catalysed by glucokinase: EZY12_11825. Alternatively: Polyphosphate + alpha-D-Glucose <=> Polyphosphate + alpha-D-Glucose 6-phosphate (R02189, EC 2.7.1.63). Catalysed by polyphosphate glucokinase: EZY12_11170.
2) alpha-D-Glucose 6-phosphate <=> D-Fructose 6-phosphate. Reaction R13199.
3) D-Fructose 6-phosphate => D-Fructose 1,6-bisphosphate. Reaction R00756 or R05805.
4) D-Fructose 1,6-bisphosphate <=> Glycerone phosphate + D-Glyceraldehyde 3-phosphate (R01068, EC 4.1.2.13). Catalysed by fructose-bisphosphate aldolase, class II: fba (EZY12_22830).
5) Glycerone phosphate <=> D-Glyceraldehyde 3-phosphate. Reaction R01015.
6) D-Glyceraldehyde 3-phosphate <=> 3-Phospho-D-glyceroyl phosphate. D-Glyceraldehyde 3-phosphate + Orthophosphate + NAD+ <=> 3-Phospho-D-glyceroyl phosphate + NADH + H+ (R01061, EC 1.2.1.12, 1.2.1.59). Catalysed by glyceraldehyde 3-phosphate dehydrogenase (phosphorylating): gap (EZY12_00650); glyceraldehyde-3-phosphate dehydrogenase (NAD(P)+) (phosphorylating): EZY12_01520. Alternatively: D-Glyceraldehyde 3-phosphate + Orthophosphate + NADP+ <=> 3-Phospho-D-glyceroyl phosphate + NADPH + H+ (R01063, EC 1.2.1.59). Catalysed by glyceraldehyde-3-phosphate dehydrogenase (NAD(P)+) (phosphorylating): EZY12_01520.
7) 3-Phospho-D-glyceroyl phosphate <=> 3-Phospho-D-glycerate. Reaction R01512.
8) 3-Phospho-D-glycerate <=> 2-Phospho-D-glycerate. Reaction R01518.
9) 2-Phospho-D-glycerate <=> Phosphoenolpyruvate. 2-Phospho-D-glycerate <=> Phosphoenolpyruvate + H2O (R00658, EC 4.2.1.11). Catalysed by enolase 1/2/3: eno (EZY12_25000).
10) Phosphoenolpyruvate => Pyruvate. Reaction R00200.

Reaction sequence 2
1) Glycine + Lipoylprotein <=> [Protein]-S8-aminomethyldihydrolipoyllysine + CO2 (R03425, EC 1.4.4.2). Catalysed by glycine cleavage system P protein (glycine dehydrogenase): gcvP (EZY12_01680).
2) [Protein]-S8-aminomethyldihydrolipoyllysine + Tetrahydrofolate <=> Dihydrolipoylprotein + 5,10-Methylenetetrahydrofolate + Ammonia (R04125, EC 2.1.2.10). Catalysed by glycine cleavage system T protein (aminomethyltransferase): gcvT (EZY12_14780).
3) Dihydrolipoylprotein => Lipoylprotein. Dihydrolipoylprotein + NAD+ <=> Lipoylprotein + NADH + H+ (R03815, EC 1.8.1.4). Catalysed by dihydrolipoyl dehydrogenase: lpdA (EZY12_05040).
4) From the substrate of step 2: Glycine + Tetrahydrofolate => Ammonia + 5,10-Methylenetetrahydrofolate. Glycine + Tetrahydrofolate + NAD+ <=> 5,10-Methylenetetrahydrofolate + Ammonia + CO2 + NADH + H+ (R01221, EC 1.4.1.27). Catalysed by glycine cleavage system P protein (glycine dehydrogenase): gcvP; dihydrolipoyl dehydrogenase: lpdA; glycine cleavage system T protein (aminomethyltransferase): gcvT; glycine cleavage system H protein: gcvH (EZY12_14775).

Reaction sequence 3 (genes listed for only part of it)
1) D-Fructose 6-phosphate + D-Glyceraldehyde 3-phosphate <=> D-Erythrose 4-phosphate + D-Xylulose 5-phosphate (R01067, EC 2.2.1.1). Catalysed by transketolase: tkt (EZY12_26665).
2) D-Erythrose 4-phosphate + D-Fructose 6-phosphate <=> Sedoheptulose 7-phosphate + D-Glyceraldehyde 3-phosphate. Reaction R08575.
3) Sedoheptulose 7-phosphate + D-Glyceraldehyde 3-phosphate <=> D-Ribose 5-phosphate + D-Xylulose 5-phosphate (R01641, EC 2.2.1.1). Catalysed by transketolase: tkt.
4) D-Xylulose 5-phosphate <=> D-Ribulose 5-phosphate. Reaction R01529.
5) D-Ribulose 5-phosphate <=> D-Ribose 5-phosphate. D-Ribose 5-phosphate <=> D-Ribulose 5-phosphate (R01056, EC 5.3.1.6). Catalysed by ribose 5-phosphate isomerase A: rpiA (EZY12_22325).

Reaction sequence 4 (genes listed for only part of it)
1) Pyruvate + Thiamin diphosphate => 2-(alpha-Hydroxyethyl)thiamine diphosphate. Pyruvate + Thiamin diphosphate <=> 2-(alpha-Hydroxyethyl)thiamine diphosphate + CO2 (R00014, EC 1.2.4.1). Catalysed by pyruvate dehydrogenase E1 component subunit alpha: pdhA (EZY12_20800); pyruvate dehydrogenase E1 component subunit beta: EZY12_23775.
2) 2-(alpha-Hydroxyethyl)thiamine diphosphate + Enzyme N6-(lipoyl)lysine <=> [Dihydrolipoyllysine-residue acetyltransferase] S-acetyldihydrolipoyllysine + Thiamin diphosphate (R03270, EC 1.2.4.1). Catalysed by pyruvate dehydrogenase E1 component subunit alpha: pdhA; pyruvate dehydrogenase E1 component subunit beta: EZY12_23775.
3) [Dihydrolipoyllysine-residue acetyltransferase] S-acetyldihydrolipoyllysine => Acetyl-CoA + Enzyme N6-(dihydrolipoyl)lysine. Reaction R02569.
  Alternative to steps 1-3: Pyruvate => Acetyl-CoA. Pyruvate + CoA + NAD+ <=> Acetyl-CoA + CO2 + NADH + H+ (R00209, EC 1.2.1.104). Catalysed by pyruvate dehydrogenase E1 component subunit alpha: pdhA; pyruvate dehydrogenase E1 component subunit beta: EZY12_23775; dihydrolipoyl dehydrogenase: lpdA. Alternatively: 2 Reduced ferredoxin + Acetyl-CoA + CO2 + 2 H+ <=> 2 Oxidized ferredoxin + Pyruvate + CoA (R01196, EC 1.2.7.1). Catalysed by pyruvate-ferredoxin/flavodoxin oxidoreductase: nifJ (EZY12_08555), nifJ (EZY12_19555). Alternatively: Pyruvate + CoA + Oxidized flavodoxin <=> Acetyl-CoA + CO2 + Reduced flavodoxin (R10866, EC 1.2.8.1). Catalysed by pyruvate-ferredoxin/flavodoxin oxidoreductase: nifJ.
4) Enzyme N6-(dihydrolipoyl)lysine => Enzyme N6-(lipoyl)lysine. Enzyme N6-(dihydrolipoyl)lysine + NAD+ <=> Enzyme N6-(lipoyl)lysine + NADH + H+ (R07618, EC 1.8.1.4). Catalysed by dihydrolipoyl dehydrogenase: lpdA.

Reaction sequence 5
1) Phosphoenolpyruvate + CO2 => Oxaloacetate. Orthophosphate + Oxaloacetate <=> H2O + Phosphoenolpyruvate + CO2 (R00345, EC 4.1.1.31). Catalysed by phosphoenolpyruvate carboxylase: ppc (EZY12_21235).
2) Oxaloacetate <=> (S)-Malate. (S)-Malate + NAD+ <=> Oxaloacetate + NADH + H+ (R00342, EC 1.1.1.37). Catalysed by malate dehydrogenase: mdh (EZY12_23880).

Reaction sequence 6 (genes listed for only part of it)
1) CO2 + D-Ribulose 1,5-bisphosphate => 3-Phospho-D-glycerate. D-Ribulose 1,5-bisphosphate + CO2 + H2O <=> 2 3-Phospho-D-glycerate (R00024, EC 4.1.1.39). Catalysed by ribulose-bisphosphate carboxylase large chain: EZY12_23180; ribulose-bisphosphate carboxylase small chain: EZY12_23170.
2) 3-Phospho-D-glycerate <=> 3-Phospho-D-glyceroyl phosphate. Reaction R01512.
3) 3-Phospho-D-glyceroyl phosphate <=> D-Glyceraldehyde 3-phosphate. Reaction R01061 (gap, EZY12_01520), as in step 6 of reaction sequence 1. Alternatively: Reaction R01063 (EZY12_01520), as in step 6 of reaction sequence 1.
4) D-Glyceraldehyde 3-phosphate <=> Glycerone phosphate. Reaction R01015.
5) D-Glyceraldehyde 3-phosphate + Glycerone phosphate <=> D-Fructose 1,6-bisphosphate. Reaction R01068 (fba), as in step 4 of reaction sequence 1.
6) D-Fructose 1,6-bisphosphate => D-Fructose 6-phosphate. D-Fructose 1,6-bisphosphate + H2O <=> D-Fructose 6-phosphate + Orthophosphate (R00762, EC 3.1.3.11). Catalysed by fructose-1,6-bisphosphatase I: fbp (EZY12_13615); fructose-1,6-bisphosphatase II / sedoheptulose-1,7-bisphosphatase: glpX (EZY12_19805).
7) D-Fructose 6-phosphate + D-Glyceraldehyde 3-phosphate <=> D-Erythrose 4-phosphate + D-Xylulose 5-phosphate. Reaction R01067 (tkt), as in step 1 of reaction sequence 3.
8) D-Erythrose 4-phosphate + Glycerone phosphate => Sedoheptulose 1,7-bisphosphate. Sedoheptulose 1,7-bisphosphate <=> Glycerone phosphate + D-Erythrose 4-phosphate (R01829, EC 4.1.2.13). Catalysed by fructose-bisphosphate aldolase, class II: fba.
9) From the product of step 7: D-Erythrose 4-phosphate + D-Fructose 6-phosphate <=> Sedoheptulose 7-phosphate + D-Glyceraldehyde 3-phosphate. Reaction R08575.
10) From the product of step 8: Sedoheptulose 1,7-bisphosphate => Sedoheptulose 7-phosphate. Sedoheptulose 1,7-bisphosphate + H2O <=> Sedoheptulose 7-phosphate + Orthophosphate (R01845, EC 3.1.3.11, 3.1.3.37). Catalysed by fructose-1,6-bisphosphatase II / sedoheptulose-1,7-bisphosphatase: glpX.
11) Sedoheptulose 7-phosphate + D-Glyceraldehyde 3-phosphate <=> D-Ribose 5-phosphate + D-Xylulose 5-phosphate. Reaction R01641 (tkt), as in step 3 of reaction sequence 3.
12) D-Ribose 5-phosphate <=> D-Ribulose 5-phosphate. Reaction R01056 (rpiA), as in step 5 of reaction sequence 3.
13) From the product of step 11: D-Xylulose 5-phosphate <=> D-Ribulose 5-phosphate. Reaction R01529.
14) D-Ribulose 5-phosphate => D-Ribulose 1,5-bisphosphate. Reaction R01523.

Reaction sequence 7 (genes listed for only part of it)
1) beta-D-Glucose 6-phosphate => D-Glucono-1,5-lactone 6-phosphate. Reaction R02736 or R10907.
2) D-Glucono-1,5-lactone 6-phosphate => 6-Phospho-D-gluconate. D-Glucono-1,5-lactone 6-phosphate + H2O <=> 6-Phospho-D-gluconate (R02035, EC 3.1.1.31). Catalysed by 6-phosphogluconolactonase: pgl (EZY12_05480).
3) 6-Phospho-D-gluconate => D-Ribulose 5-phosphate. 6-Phospho-D-gluconate + NADP+ <=> D-Ribulose 5-phosphate + CO2 + NADPH + H+ (R01528, EC 1.1.1.44). Catalysed by 6-phosphogluconate dehydrogenase: gndA (EZY12_11870). Alternatively: 6-Phospho-D-gluconate + NAD+ <=> D-Ribulose 5-phosphate + CO2 + NADH + H+ (R10221, EC 1.1.1.343). Catalysed by 6-phosphogluconate dehydrogenase: gndA.
4) D-Ribulose 5-phosphate <=> D-Xylulose 5-phosphate. Reaction R01529.
5) From the product of step 3: D-Ribulose 5-phosphate <=> D-Ribose 5-phosphate. Reaction R01056 (rpiA), as in step 5 of reaction sequence 3.
6) D-Ribose 5-phosphate + D-Xylulose 5-phosphate <=> Sedoheptulose 7-phosphate + D-Glyceraldehyde 3-phosphate. Reaction R01641 (tkt), as in step 3 of reaction sequence 3.
7) Sedoheptulose 7-phosphate + D-Glyceraldehyde 3-phosphate <=> D-Erythrose 4-phosphate + D-Fructose 6-phosphate. Reaction R08575.
8) D-Erythrose 4-phosphate + D-Xylulose 5-phosphate <=> D-Fructose 6-phosphate + D-Glyceraldehyde 3-phosphate. Reaction R01067 (tkt), as in step 1 of reaction sequence 3.
9) D-Fructose 6-phosphate <=> alpha-D-Glucose 6-phosphate. Reaction R13199.
10) alpha-D-Glucose 6-phosphate => beta-D-Glucose 6-phosphate. Reaction R02739.

Further reactions
  Acetyl-CoA => Malonyl-CoA. ATP + Acetyl-CoA + HCO3- <=> ADP + Orthophosphate + Malonyl-CoA (R00742, EC 6.4.1.2). Catalysed by acetyl-CoA carboxylase, biotin carboxylase subunit: accC (EZY12_20395); acetyl-CoA carboxylase biotin carboxyl carrier protein: accB (EZY12_01465).
  Succinate <=> Fumarate. Quinone + Succinate <=> Hydroquinone + Fumarate (R02164, EC 1.3.5.1). Catalysed by succinate dehydrogenase iron-sulfur subunit: EZY12_20350.
  Succinate <=> Succinyl-CoA. ATP + Succinate + CoA <=> ADP + Orthophosphate + Succinyl-CoA (R00405, EC 6.2.1.5). Catalysed by succinyl-CoA synthetase alpha subunit: EZY12_18965.
  D-Ribulose 1,5-bisphosphate => 2-Phosphoglycolate + 3-Phospho-D-glycerate. D-Ribulose 1,5-bisphosphate + Oxygen <=> 3-Phospho-D-glycerate + 2-Phosphoglycolate (R03140, EC 4.1.1.39). Catalysed by ribulose-bisphosphate carboxylase large chain: EZY12_23180; ribulose-bisphosphate carboxylase small chain: EZY12_23170.
  Acetate => Acetyl-CoA. ATP + Acetate + CoA <=> AMP + Diphosphate + Acetyl-CoA (R00235, EC 6.2.1.1). Catalysed by acetyl-CoA synthetase: acs (EZY12_02575).
  10-Formyltetrahydrofolate => 5,10-Methenyltetrahydrofolate. 5,10-Methenyltetrahydrofolate + H2O <=> 10-Formyltetrahydrofolate + H+ (R01655, EC 3.5.4.9). Catalysed by methylenetetrahydrofolate dehydrogenase (NADP+) / methenyltetrahydrofolate cyclohydrolase: folD (EZY12_11270).
  5,10-Methenyltetrahydrofolate => 5,10-Methylenetetrahydrofolate. 5,10-Methylenetetrahydrofolate + NADP+ <=> 5,10-Methenyltetrahydrofolate + NADPH (R01220, EC 1.5.1.5). Catalysed by methylenetetrahydrofolate dehydrogenase (NADP+) / methenyltetrahydrofolate cyclohydrolase: folD.
  Citrate <=> Isocitrate (R01324, EC 4.2.1.3). Catalysed by aconitate hydratase 2 / 2-methylisocitrate dehydratase: acnB (EZY12_05545).
  L-Serine => O-Acetyl-L-serine. L-Serine + Acetyl-CoA <=> O-Acetyl-L-serine + CoA (R00586, EC 2.3.1.30). Catalysed by serine O-acetyltransferase: cysE (EZY12_01375), cysE (EZY12_24265).
  (Z)-But-2-ene-1,2,3-tricarboxylate <=> (2S,3R)-3-Hydroxybutane-1,2,3-tricarboxylate. (2S,3R)-3-Hydroxybutane-1,2,3-tricarboxylate <=> (Z)-But-2-ene-1,2,3-tricarboxylate + H2O (R04425, EC 4.2.1.99). Catalysed by aconitate hydratase 2 / 2-methylisocitrate dehydratase: acnB.
  2-Oxoglutarate => Succinyl-CoA. 2-Oxoglutarate + CoA + NAD+ <=> Succinyl-CoA + CO2 + NADH + H+ (R08549, EC 1.2.1.105). Catalysed by dihydrolipoyl dehydrogenase: lpdA.
  L-Serine => Ammonia + Pyruvate. L-Serine <=> Pyruvate + Ammonia (R00220, EC 4.3.1.19). Catalysed by threonine dehydratase: ilvA (EZY12_18920).
  Formaldehyde => Formate. S-(Hydroxymethyl)glutathione + NAD+ <=> S-Formylglutathione + NADH + H+ (R06983, EC 1.1.1.284). Catalysed by S-(hydroxymethyl)glutathione dehydrogenase / alcohol dehydrogenase: EZY12_20730.

The pathway described above: Carbon metabolism - Dolichospermum sp. DET69
KEGG pathway dot01200
Class: Pathway map

Carbon metabolism is the most basic aspect of life. This map presents an overall view of central carbon metabolism, where the number of carbons is shown for each compound denoted by a circle, excluding a cofactor (CoA, CoM, THF, or THMPT) that is replaced by an asterisk. The map contains carbon utilization pathways of glycolysis (map00010), pentose phosphate pathway (map00030), and citrate cycle (map00020), and six known carbon fixation pathways (map00710 and map00720) as well as some pathways of methane metabolism (map00680). The six carbon fixation pathways are: (1) reductive pentose phosphate cycle (Calvin cycle) in plants and cyanobacteria that perform oxygenic photosynthesis, (2) reductive citrate cycle in photosynthetic green sulfur bacteria and some chemolithoautotrophs, (3) 3-hydroxypropionate bi-cycle in photosynthetic green nonsulfur bacteria, two variants of 4-hydroxybutyrate pathways in Crenarchaeota called (4) hydroxypropionate-hydroxybutyrate cycle and (5) dicarboxylate-hydroxybutyrate cycle, and (6) reductive acetyl-CoA pathway in methanogenic bacteria.

Modules complete in this genome
  Cysteine biosynthesis, serine => cysteine (M00021)
  Citrate cycle, first carbon oxidation, oxaloacetate => 2-oxoglutarate (M00010)
  Glycolysis, core module involving three-carbon compounds (M00002)
  Glycolysis (Embden-Meyerhof pathway), glucose => pyruvate (M00001)
  Pentose phosphate pathway, non-oxidative phase, fructose-6P => ribose-5P (M00007)
  Glycine cleavage system (M00621)
  CAM (Crassulacean acid metabolism), dark (M00168)
  Pyruvate oxidation, pyruvate => acetyl-CoA (M00307)
